One subsystem of filtered-Reactions.tbl (DriesClose/Validation-PaRMMoSaHN), a genome-scale metabolic model of an organism or community that the file does not name: 12 reactions and 3 genes.

- H2O + Glycerophosphocholine => H+ + Glycerol-3-phosphate + Choline in the cytosol. sn-Glycero-3-phosphocholine glycerophosphohydrolase (EC 3.1.4.2), encoded by KDHFCO_00410 or KDHFCO_09875.
- Glycerol-3-phosphate + Menaquinone 7 => Glycerone-phosphate + mql7 in the cytosol. glycerol-3-phosphate dehydrogenase (menaquinone 7) (EC 1.1.5.3), encoded by KDHFCO_05760.
- Glycerol-3-phosphate + Ubiquinone-8 => Glycerone-phosphate + Ubiquinol-8 in the cytosol. sn-glycerol 3-phosphate:ubiquinone-8 oxidoreductase (EC 1.1.5.3), encoded by KDHFCO_05760.
- Glycerol-3-phosphate + Menaquinone 8 => Glycerone-phosphate + Menaquinol 8 in the cytosol. glycerol-3-phosphate dehydrogenase (menaquinone-8) (EC 1.1.5.3), encoded by KDHFCO_05760.
- Glycerol-3-phosphate + 2-Demethylmenaquinone 8 => Glycerone-phosphate + 2-Demethylmenaquinol 8 in the cytosol. anaerobic glycerol-3-phosphate dehydrogenase (EC 1.1.5.3), encoded by KDHFCO_05760.
- Glycerol-3-phosphate + methylmenaquinone 7 => Glycerone-phosphate + methymenaquinol 7 in the cytosol. glycerol-3-phosphate dehydrogenase (methylmenaquinone 7) (EC 1.1.5.3), encoded by KDHFCO_05760.
- Glycerol-3-phosphate + Q => Glycerone-phosphate + QH2 in the cytosol. sn-glycerol 3-phosphate:ubiquinone oxidoreductase (EC 1.1.5.3), encoded by KDHFCO_05760.
- Glycerol-3-phosphate + Chinone => Glycerone-phosphate + Quinol in the cytosol. sn-glycerol 3-phosphate:quinone oxidoreductase (EC 1.1.5.3), encoded by KDHFCO_05760.
- H2O + sn-glycero-3-Phospho-1-inositol => H+ + Glycerol-3-phosphate + L-Inositol in the cytosol. 1-(sn-glycero-3-phospho)-1D-myo-inositol glycerophosphohydrolase (EC 3.1.4.46), encoded by KDHFCO_00410.
- H2O + Glycerophosphoethanolamine => H+ + Glycerol-3-phosphate + Aminoethanol in the cytosol. sn-Glycero-3-phosphoethanolamine glycerophosphohydrolase (EC 3.1.4.2), encoded by KDHFCO_00410 or KDHFCO_09875.
- H2O + Glycerophosphoserine => H+ + L-Serine + Glycerol-3-phosphate in the cytosol. Glycerophosphodiester phosphodiesterase (Glycerophosphoserine) (EC 3.1.4.46), encoded by KDHFCO_00410.
- H2O + Glycerophosphoglycerol => H+ + Glycerol-3-phosphate + Glycerol in the cytosol. Glycerophosphodiester phosphodiesterase (Glycerophosphoglycerol) (EC 3.1.4.46), encoded by KDHFCO_00410.

Genes: KDHFCO_00410, KDHFCO_09875, KDHFCO_05760

Subsystem: glycerophosphodiester degradation